One subsystem of AGORA2 Enterococcus faecalis EnGen0253, a genome-scale metabolic model of Enterococcus faecalis EnGen0253, version 2.01: 11 reactions and 13 genes.

1. geranylgeranyltranstransferase, EC 2.5.1.81
   2-trans,6-trans,10-trans-geranylgeranyl diphosphate(3-) + Isopentenyl diphosphate => all-trans-Pentaprenyl diphosphate + Diphosphate  (cytosol)
   Genes: (U9C_RS19675 or U9C_RS14205) or U9C_RS19670

2. trans-pentaprenyltranstransferase, EC 2.5.1.90
   Isopentenyl diphosphate + all-trans-Pentaprenyl diphosphate => all-trans-Hexaprenyl diphosphate + Diphosphate  (cytosol)
   Genes: (U9C_RS14205 or U9C_RS19675) or U9C_RS19670

3. trans-hexaprenyltranstransferase, EC 2.5.1.30
   all-trans-Hexaprenyl diphosphate + Isopentenyl diphosphate => all-trans-Heptaprenyl diphosphate + Diphosphate  (cytosol)
   Genes: (U9C_RS14205 or U9C_RS19675) and U9C_RS19670

4. all-trans-Heptaprenyltransferase, EC 2.5.1.90
   all-trans-Heptaprenyl diphosphate + Isopentenyl diphosphate => all-trans-Octaprenyl diphosphate + Diphosphate  (cytosol)

5. dimethylallyl-diphosphate:leachianone-G 2-dimethylallyltransferase
   Dimethylallyl diphosphate + Leachianone G <=> Diphosphate + Sophoraflavanone G  (cytosol)
   Genes: U9C_RS14425

6. 2-C-methyl-D-erythritol 4-phosphate cytidylyltransferase, EC 2.7.7.60
   2-C-methyl-D-erythritol 4-phosphate + CTP + H+ => 4-(cytidine 5-diphospho)-2-C-methyl-D-erythritol + Diphosphate  (cytosol)
   Genes: WP_002388252.1 or WP_002378508.1 or U9C_RS14475

7. 4-(cytidine 5-diphospho)-2-C-methyl-D-erythritol kinase, EC 2.7.1.148
   4-(cytidine 5-diphospho)-2-C-methyl-D-erythritol + ATP => 2-phospho-4-(cytidine 5-diphospho)-2-C-methyl-D-erythritol + ADP + H+  (cytosol)
   Genes: U9C_RS04375

8. 2-C-methyl-D-erythritol 2,4-cyclodiphosphate synthase, EC 4.6.1.12
   2-phospho-4-(cytidine 5-diphospho)-2-C-methyl-D-erythritol => 2-C-methyl-D-erythritol 2,4-cyclodiphosphate + CMP  (cytosol)
   Genes: U9C_RS04330 or WP_002367570.1

9. dimethylallyl-diphosphate:naringenin 8-dimethylallyltransferase
   Dimethylallyl diphosphate + Naringenin <=> Flavaprenin + Diphosphate  (cytosol)
   Genes: U9C_RS19645 or WP_002358958.1

10. S-prenyl-L-cysteine:oxygen oxidoreductase
   H2O + O2 + Prenyl-L-cysteine => L-cysteine + Hydrogen peroxide + Prenal  (cytosol)
   Genes: WP_002364021.1

11. prenyl transferase, EC 2.5.1.30
   Farnesyl diphosphate + 4 Isopentenyl diphosphate => all-trans-Heptaprenyl diphosphate + 4 Diphosphate  (cytosol)

Genes: U9C_RS04375, U9C_RS19675, U9C_RS14205, U9C_RS19670, U9C_RS14425, U9C_RS04330, WP_002367570.1, WP_002388252.1, WP_002378508.1, U9C_RS14475, U9C_RS19645, WP_002358958.1, WP_002364021.1

Subsystem: Terpenoid backbone biosynthesis